One subsystem of halo_metacycmodel_80 (Halo-GEM), a genome-scale metabolic model of an organism that the file does not name: 4 reactions and 5 genes.

1. glucose-1-phosphate thymidylyltransferase;dTDP-glucose pyrophosphorylase, EC 2.7.7.24
   alpha-D-glucopyranose 1-phosphate + H+ + dTTP -> dTDP-alpha-D-glucose + diphosphate  (system)
   Genes: g0572

2. dTDP-glucose 4,6-dehydratase;dTDP-D-glucose 4,6-dehydratase;dTDP-glucose-4,6-dehydratase, EC 4.2.1.46
   dTDP-alpha-D-glucose -> dTDP-4-dehydro-6-deoxy-alpha-D-glucopyranose + H2O  (system)
   Genes: g0574

3. dTDP-4-dehydro-6-deoxy-alpha-D-glucose 3,5-epimerase;dTDP-4-dehydrorhamnose 3,5-epimerase;dTDP-4-keto-6-deoxyglucose 3,5-epimerase;dTDP-4-dehydro-6-deoxy-glucose-3,5-epimerase;dTDP-alpha-L-rhamnose synthase, EC 5.1.3.13
   dTDP-4-dehydro-6-deoxy-alpha-D-glucopyranose -> dTDP-4-dehydro-beta-L-rhamnose  (system)
   Genes: g0571 or g1350

4. dTDP-4-dehydrorhamnose reductase;dTDP-alpha-L-rhamnose synthase, EC 1.1.1.133
   dTDP-beta-L-rhamnose + NADP+ <-> dTDP-4-dehydro-beta-L-rhamnose + NADPH + H+  (system)
   Genes: g0573

Genes: g0572, g0574, g0573, g0571, g1350

Subsystem: dTDP-L-rhamnose biosynthesis